One subsystem of AGORA 1.03 Lysinibacillus fusiformis ZB2, a genome-scale metabolic model of Lysinibacillus fusiformis ZB2: 27 reactions and 29 genes.

1. Aconitase, EC 4.2.1.3
   Citrate <=> Isocitrate  (cytosol)
   Genes: 1231627.3.peg.2655

2. aconitase (half-reaction B, Isocitrate hydro-lyase), EC 4.2.1.3
   cis-Aconitate + H2O <=> Isocitrate  (cytosol)
   Genes: (g.25748.CDS.2633) and (g.25748.CDS.2633)

3. Isocitrate Dehydrogenase (NADP)
   Isocitrate + NADP+ => 2-Oxoglutarate + CO2 + NADPH  (cytosol)
   Genes: 1231627.3.peg.2148

4. 2-oxoglutarate synthase (rev)
   CO2 + Reduced ferredoxin + Succinyl-CoA <=> 2-Oxoglutarate + CoA + Oxidized ferredoxin + H+  (cytosol)
   Genes: 1231627.3.peg.1751 or 1231627.3.peg.1752

5. 2-oxoglutarate dehydrogenase
   2-Oxoglutarate + H+ + Thiamine diphosphate => 3-Carboxy-1-hydroxypropyl-ThPP + CO2  (cytosol)
   Genes: g.25748.CDS.2238

6. 3-Carboxy-1-hydroxypropyl-ThPP:lipoamide
   3-Carboxy-1-hydroxypropyl-ThPP + lipoamide <=> S-Succinyldihydrolipoamide + Thiamine diphosphate  (cytosol)
   Genes: g.25748.CDS.2238

7. Isocitrate lyase, EC 4.1.3.1
   Isocitrate => glyoxylate + Succinate  (cytosol)
   Genes: 1231627.3.peg.2279 or 1231627.3.peg.2280

8. succinate dehydrogenase, EC 1.3.5.1
   FAD + Succinate <=> FADH2 + Fumarate  (cytosol)
   Genes: (g.25748.CDS.3104) and (g.25748.CDS.3750) and (g.25748.CDS.3938)

9. fumarate reductase
   Fumarate + Menaquinol 8 => Menaquinone 8 + Succinate  (cytosol)
   Genes: 1231627.3.peg.3775 and 1231627.3.peg.3776 and 1231627.3.peg.3777

10. Malate dehydrogenase (menaquinone 8 as acceptor)
   (S)-malate(2-) + Menaquinone 8 => Menaquinol 8 + Oxaloacetate  (cytosol)
   Genes: 1231627.3.peg.4373

11. Malate Dehydrogenase, EC 1.1.1.299, 1.1.1.37
   (S)-malate(2-) + NAD+ <=> H+ + NADH + Oxaloacetate  (cytosol)
   Genes: 1231627.3.peg.1404 or 1231627.3.peg.2147 or 1231627.3.peg.629

12. ITP oxaloacetate carboxy lyase adding ITP phosphoenolpyruvate forming, irreversible
   ITP(3-) + Oxaloacetate => CO2 + IDP(3-) + Phosphoenolpyruvate  (cytosol)
   Genes: g.25748.CDS.3066

13. phosphoenolpyruvate carboxykinase
   ATP + Oxaloacetate <=> ADP + CO2 + Phosphoenolpyruvate  (cytosol)
   Genes: 1231627.3.peg.2257

14. Oxaloacetate synthase, reversible
   Citrate + CoA + H+ <=> Acetyl-CoA + H2O + Oxaloacetate  (cytosol)
   Genes: 1231627.3.peg.2149

15. succinate dehydrogenase (irreversible) (menaquinone8)
   Menaquinone 8 + Succinate => Fumarate + Menaquinol 8  (cytosol)
   Genes: 1231627.3.peg.3776 and 1231627.3.peg.3777

16. fumarate reductase, EC 1.3.99.1
   2-Demethylmenaquinol 8 + Fumarate => 2-Demethylmenaquinone 8 + Succinate  (cytosol)
   Genes: 1231627.3.peg.3775 and 1231627.3.peg.3776 and 1231627.3.peg.3777

17. succinate dehydrogenase (irreversible)
   Ubiquinone-8 + Succinate => Fumarate + Ubiquinol-8  (cytosol)
   Genes: 1231627.3.peg.3776 and 1231627.3.peg.3777

18. fumarate reductase
   Fumarate + Ubiquinol-8 => Ubiquinone-8 + Succinate  (cytosol)

19. succinyl-CoA synthetase (ADP-forming), EC 6.2.1.5
   ATP + CoA + Succinate <=> ADP + phosphate + Succinyl-CoA  (cytosol)
   Genes: 1231627.3.peg.1643 or 1231627.3.peg.1644

20. succinyl-CoA:enzyme N6-(dihydrolipoyl)lysine S-succinyltransferase, irreversible
   dihydrolipoamide + Succinyl-CoA => S-Succinyldihydrolipoamide + CoA  (cytosol)
   Genes: g.25748.CDS.2777

21. Fumarase, EC 4.2.1.2
   Fumarate + H2O <=> (S)-malate(2-)  (cytosol)
   Genes: 1231627.3.peg.1417 or 1231627.3.peg.2383

22. (S)-Malate:FAD oxidoreductase, irreversible
   FAD + (S)-malate(2-) => FADH2 + Oxaloacetate  (cytosol)
   Genes: g.25748.CDS.4046

23. Malate dehydrogenase (ubiquinone 8 as acceptor)
   (S)-malate(2-) + Ubiquinone-8 => Oxaloacetate + Ubiquinol-8  (cytosol)
   Genes: 1231627.3.peg.4373

24. malic enzyme (NAD), EC 1.1.1.38, 1.1.1.39
   (S)-malate(2-) + NAD+ => CO2 + NADH + pyruvate  (cytosol)
   Genes: g.25748.CDS.852

25. aconitase (half-reaction A, Citrate hydro-lyase), EC 4.2.1.3
   Citrate <=> cis-Aconitate + H2O  (cytosol)
   Genes: (g.25748.CDS.2633) and (g.25748.CDS.2633)

26. Citrate Lyase, EC 4.1.3.6
   Citrate => acetate + Oxaloacetate  (cytosol)
   Genes: g.25748.CDS.2858

27. succinate dehyrdogenase
   FADH2 + Ubiquinone-8 <=> FAD + Ubiquinol-8  (cytosol)
   Genes: ((g.25748.CDS.3750) and (g.25748.CDS.3104)) or ((g.25748.CDS.3938))

Genes: g.25748.CDS.2238, 1231627.3.peg.2655, g.25748.CDS.2633, g.25748.CDS.2858, 1231627.3.peg.3775, 1231627.3.peg.3776, 1231627.3.peg.3777, 1231627.3.peg.1417, 1231627.3.peg.2383, 1231627.3.peg.2148, 1231627.3.peg.2279, 1231627.3.peg.2280, g.25748.CDS.4046, 1231627.3.peg.1404, 1231627.3.peg.2147, 1231627.3.peg.629, 1231627.3.peg.4373, g.25748.CDS.852, g.25748.CDS.3066, 1231627.3.peg.2149, 1231627.3.peg.1751, 1231627.3.peg.1752, 1231627.3.peg.2257, g.25748.CDS.3104, g.25748.CDS.3750, g.25748.CDS.3938, 1231627.3.peg.1643, 1231627.3.peg.1644, g.25748.CDS.2777

Subsystem: Citric acid cycle